Transport, extracellular in an organism or community that the file does not name
Subsystem of 1167 (emmaatlls/git_repository_emma), a genome-scale metabolic model of an organism or community that the file does not name. It holds 32 reactions and 23 genes.
The model file names no subsystems; reactions are grouped by the subsystem or pathway that their identifiers have in BiGG, VMH, KEGG or MetaCyc, so a group may be only a fragment of its pathway.

- Acetaldehyde [extracellular space] ⇌ Acetaldehyde [cytosol]. Acetaldehyde reversible transport, spontaneous (no gene).
- 2-Oxoglutarate [extracellular space] + H+ [extracellular space] → 2-Oxoglutarate [cytosol] + H+ [cytosol]. 2 oxoglutarate reversible transport via symport, encoded by BDLOJB_01513.
- L-Arginine [extracellular space] + H+ [extracellular space] → L-Arginine [cytosol] + H+ [cytosol]. L arganine reversible transport via proton symport, encoded by BDLOJB_03521.
- Benzoate [extracellular space] ⇌ Benzoate [cytosol]. Benzoate transport (diffusion), spontaneous (no gene).
- ATP [cytosol] + Deoxyribose [extracellular space] + H2O [cytosol] → ADP [cytosol] + Deoxyribose [cytosol] + H+ [cytosol] + Phosphate [cytosol]. Deoxyribose transport via ABC system, encoded by BDLOJB_02737.
- Fe2+ [extracellular space] → Fe2+ [cytosol]. Iron  II  transport, encoded by BDLOJB_00042 or BDLOJB_01538 or BDLOJB_01707 or BDLOJB_02447 or BDLOJB_03468.
- D-Glucose [extracellular space] + H+ [extracellular space] → D-Glucose [cytosol] + H+ [cytosol]. D-glucose transport in via proton symport, encoded by BDLOJB_00397 or BDLOJB_00752 or BDLOJB_02599.
- Guanine [extracellular space] ⇌ Guanine [cytosol]. Guanine transport, encoded by BDLOJB_01726.
- H2O [extracellular space] ⇌ H2O [cytosol]. H2O transport via diffusion, encoded by BDLOJB_00397 or BDLOJB_02599 (can also be spontaneous).
- H+ [extracellular space] + Potassium [extracellular space] → H+ [cytosol] + Potassium [cytosol]. Potassium reversible transport  via proton symport, encoded by BDLOJB_02033.
- H+ [extracellular space] + Lactose [extracellular space] → H+ [cytosol] + Lactose [cytosol]. Lactose transport via proton symport, no gene assigned.
- H+ [extracellular space] + Melibiose [extracellular space] → H+ [cytosol] + Melibiose [cytosol]. Melibiose transport in via symport, no gene assigned.
- Sodium [extracellular space] → Sodium [cytosol]. Sodium transport (uniport), encoded by BDLOJB_00354 or BDLOJB_00397 or BDLOJB_02599.
- H+ [extracellular space] + Sodium [cytosol] → H+ [cytosol] + Sodium [extracellular space]. Sodium proton antiporter  HNA is 11, encoded by BDLOJB_00354 or BDLOJB_01621 or BDLOJB_02344.
- Ammonium [extracellular space] ⇌ Ammonium [cytosol]. Ammonia reversible transport, encoded by BDLOJB_03836.
- H+ [extracellular space] + Phosphate [extracellular space] → H+ [cytosol] + Phosphate [cytosol]. Phosphate reversible transport via symport, encoded by BDLOJB_04283.
- H+ [extracellular space] + L-Proline [extracellular space] → H+ [cytosol] + L-Proline [cytosol]. L proline reversible transport via proton symport, encoded by BDLOJB_02902.
- Ornithine [cytosol] + Putrescine [extracellular space] ⇌ Ornithine [extracellular space] + Putrescine [cytosol]. Putrescine/ornithine antiporter, encoded by BDLOJB_03559.
- H+ [extracellular space] + Spermidine [cytosol] → H+ [cytosol] + Spermidine [extracellular space]. Spermidine transport in via proton antiport, encoded by BDLOJB_00280.
- H+ [extracellular space] + Succinate [extracellular space] → H+ [cytosol] + Succinate [cytosol]. Succinate transport via proton symport, encoded by BDLOJB_00706 or BDLOJB_01513.
- Thymine [extracellular space] ⇌ Thymine [cytosol]. Thymine reversible transport via facilated diffusion, encoded by BDLOJB_01726.
- Uracil [extracellular space] ⇌ Uracil [cytosol]. Uracil transport via facilated diffusion, encoded by BDLOJB_01726.
- Urea [extracellular space] ⇌ Urea [cytosol]. Urea transport via facilitate diffusion, encoded by BDLOJB_00397 or BDLOJB_02599 or BDLOJB_05033.
Boundary reactions, cytosol, both ways: 2 methylbutyraldehyde; D-Aspartate; N-Formimidoyl-L-glutamate; Phenylacetaldehyde.
Boundary reactions, extracellular space, both ways: L Arabinitol; Glycolate; Nicotinamide; Nitric oxide; Octadecenoate (n-C18:1).